One subsystem of AGORA2 Klebsiella pneumoniae subsp pneumoniae WGLW1, a genome-scale metabolic model of Klebsiella pneumoniae subsp pneumoniae WGLW1, version 2.01: 12 reactions and 13 genes.
Reactions are grouped by the subsystem they have in other AGORA2 strains.

1. N-Acetyl-D-galactosaminyl-(N-acetylneuraminyl)-D-galactosyl-D-glucosylceramide Hydrolase
   N-Acetyl-D-galactosaminyl-1,4-beta-N-acetylneuraminyl-2,3-alpha-D- galactosyl-1,4-beta-D-glucosylceramide + H2O <-> N-acetylneuraminate + GA2  (cytoplasm)
   Genes: WP_004174521.1 or HMPREF1305_RS19935 or HMPREF1305_RS20820 or WP_004175093.1 or HMPREF1305_RS13965

2. (N-Acetylneuraminyl)-D-galactosyl-D-glucosylceramide hydrolase
   beta-D-Galactosyl-1,4-beta-D-glucosylceramide + N-acetylneuraminate <-> alpha-N-acetylneuraminosyl-(2->3)-beta-D-galactosyl-(1->4)-beta-D-glucosylceramide(1-) + H2O  (cytoplasm)
   Genes: WP_004175093.1 or WP_004174521.1 or HMPREF1305_RS19935 or HMPREF1305_RS20820 or HMPREF1305_RS13965

3. beta-D-Galactosyl-1,4-beta-D-glucosylceramide galactohydrolase
   beta-D-Galactosyl-1,4-beta-D-glucosylceramide + H2O <-> D-Galactose + D-glucosyl-N-acylsphingosine  (cytoplasm)
   Genes: HMPREF1305_RS00230 or HMPREF1305_RS12195 or HMPREF1305_RS06175 or WP_004177241.1

4. beta-D-Galactosyl-1,4-beta-D-glucosylceramide galactohydrolase
   beta-D-Galactosyl-1,4-beta-D-glucosylceramide + H2O <-> beta D-Galactose + D-glucosyl-N-acylsphingosine  (cytoplasm)
   Genes: HMPREF1305_RS06175 or WP_004177241.1 or HMPREF1305_RS12195 or HMPREF1305_RS00230

5. Phosphatidate Phosphatase, EC 3.1.3.4
   ceramide 1-phosphate(2-) + H2O -> N-acylsphingosine + phosphate  (cytoplasm)
   Genes: WP_002911505.1

6. Sphingomyelin Synthase (Homo Sapiens)
   N-acylsphingosine + Phosphatidylcholine -> diglyceride + sphingomyelin betaine  (cytoplasm)
   Genes: WP_002921035.1
   MetaNetX MNXR104453

7. Sphingomyelin Phosphodiesterase, EC 3.1.4.12
   H2O + sphingomyelin betaine -> choline phosphate(1-) + N-acylsphingosine + H+  (cytoplasm)
   Genes: HMPREF1305_RS02930

8. S-Adenosyl-L-Methionine:Phosphodimethylethanolamine N-Methyltransferase, EC 2.1.1.103
   Phosphodimethylethanolamine + S-Adenosyl-L-methionine <-> S-Adenosyl-L-homocysteine + choline phosphate(1-)  (cytoplasm)
   Genes: WP_004150429.1
   KEGG R06869; MetaNetX MNXR105386

9. S-Adenosyl-L-Methionine:Methylethanolamine Phosphate N-Methyltransferase, EC 2.1.1.103
   N-methylethanolaminium phosphate(1-) + S-Adenosyl-L-methionine <-> Phosphodimethylethanolamine + S-Adenosyl-L-homocysteine + 2 H+  (cytoplasm)
   Genes: WP_004150429.1
   KEGG R06868; MetaNetX MNXR105385

10. Phosphatidate Phosphatase, EC 3.1.3.4
   H2O + sphingosine 1-phosphate(1-) -> phosphate + sphingosine(1+)  (cytoplasm)
   Genes: WP_002911505.1

11. Sialidase, Cytosol (Neu2)
   N-acetylneuraminosyl-D-galactosyl-N-acetyl-D-galactosaminyl-(N-acetylneuraminosyl)-D-galactosyl-D-glucosylceramide dianion + H2O -> N-acetylneuraminate + ganglioside GM1  (cytoplasm)
   Genes: HMPREF1305_RS13965 or HMPREF1305_RS20820 or WP_004174521.1 or HMPREF1305_RS19935 or WP_004175093.1

12. 3-Sn-Phosphatidate Phosphohydrolase Sphingolipid Metabolism, EC 3.1.3.4
   H2O + (2S,3R)-2-azaniumyl-3-hydroxyoctadecyl phosphate -> phosphate + sphinganine(1+)  (cytoplasm)
   Genes: WP_002911505.1

Genes: WP_004174521.1, HMPREF1305_RS19935, HMPREF1305_RS20820, WP_004175093.1, HMPREF1305_RS13965, HMPREF1305_RS00230, HMPREF1305_RS12195, HMPREF1305_RS06175, WP_004177241.1, WP_002911505.1, HMPREF1305_RS02930, WP_002921035.1, WP_004150429.1

Subsystem: Sphingolipid metabolism